One subsystem of Path2Models BMID000000140782, a genome-scale metabolic model of Halomonas elongata (strain ATCC 33173 / DSM 2581 / NBRC 15536 / NCIMB 2198 / 1H9): 16 reactions and 35 genes.
The model assigns no subsystems; reactions are grouped by the KEGG pathway of their KEGG reaction, so a group may be only a fragment of its pathway. Arrows are two-way because the pipeline did not curate directions.

1. ATP:L-aspartate 4-phosphotransferase, EC 2.7.2.4
   ATP + L-aspartate(1-) <-> 4-phosphonato-L-aspartic acid(2-) + ADP  (intracellular)
   Genes: HELO_RS15030 or MetaCyc_GJEE_2813_MONOMER

2. L-Aspartate-4-semialdehyde:NADP+ oxidoreductase (phosphorylating), EC 1.2.1.11
   H(+) + 4-phosphonato-L-aspartic acid(2-) + NADPH <-> L-aspartate 4-semialdehyde + NADP(+) + phosphate  (intracellular)
   Genes: asd or MetaCyc_GJEE_1280_MONOMER

3. L-Homoserine:NAD+ oxidoreductase, EC 1.1.1.3
   H(+) + NADH(2-) + L-aspartate 4-semialdehyde <-> L-homoserine zwitterion + NAD(+)  (intracellular)
   Genes: HELO_RS15605

4. L-homoserine:NADP+ oxidoreductase, EC 1.1.1.3
   H(+) + L-aspartate 4-semialdehyde + NADPH <-> L-homoserine zwitterion + NADP(+)  (intracellular)
   Genes: HELO_RS15605 or MetaCyc_GJEE_2928_MONOMER

5. 2,3,4,5-Tetrahydrodipicolinate:NADP+ oxidoreductase, EC 1.3.1.26
   H(+) + NADPH + (S)-2,3-dihydrodipicolinate <-> (S)-2,3,4,5-tetrahydrodipicolinate(2-) + NADP(+)  (intracellular)
   Genes: dapB

6. 2,3,4,5-Tetrahydrodipicolinate:NAD+ oxidoreductase, EC 1.3.1.26
   H(+) + NADH(2-) + (S)-2,3-dihydrodipicolinate <-> (S)-2,3,4,5-tetrahydrodipicolinate(2-) + NAD(+)  (intracellular)
   Genes: dapB

7. Succinyl-CoA:2,3,4,5-tetrahydropyridine-2,6-dicarboxylate N-succinyltransferase, EC 2.3.1.117
   H2O + (S)-2,3,4,5-tetrahydrodipicolinate(2-) + succinyl-CoA(5-) <-> CoA + L-2-succinylamino-6-oxoheptanedioate(3-)  (intracellular)
   Genes: dapD

8. N-Succinyl-L-2,6-diaminoheptanedioate:2-oxoglutarate amino-transferase, EC 2.6.1.17
   L-2-succinylamino-6-oxoheptanedioate(3-) + L-glutamate <-> N-(3-carboxylatopropionyl)-LL-2,6-diaminopimelate(2-) + 2-oxoglutarate  (intracellular)
   Genes: HELO_RS02190 or dapC or MetaCyc_GJEE_431_MONOMER or MetaCyc_GJEE_2878_MONOMER

9. N-Succinyl-LL-2,6-diaminoheptanedioate amidohydrolase, EC 3.5.1.18
   succinate(2-) + (2S,6S)-2,6-diaminopimelic acid dizwitterion <-> N-(3-carboxylatopropionyl)-LL-2,6-diaminopimelate(2-) + H2O  (intracellular)
   Genes: dapE or MetaCyc_GJEE_2881_MONOMER

10. R04336, EC 3.5.99.-
   H(+) + H2O + (S)-2,3,4,5-tetrahydrodipicolinate(2-) <-> (S)-2-amino-6-oxopimelate  (intracellular)

11. L-aspartate-4-semialdehyde hydro-lyase [adding pyruvate and cyclizing; (2S,4S)-4-hydroxy-2,3,4,5-tetrahydrodipicolinate-forming], EC 4.3.3.-, 4.3.3.7
   pyruvate + L-aspartate 4-semialdehyde <-> H(+) + H2O + (4S)-4-hydroxy-2,3,4,5-tetrahydro-(2S)-dipicolinate  (intracellular)
   Genes: HELO_RS02970 or HELO_RS10060 or dapA or HELO_RS16900 or MetaCyc_GJEE_104_MONOMER or MetaCyc_GJEE_579_MONOMER or MetaCyc_GJEE_1878_MONOMER or MetaCyc_GJEE_2648_MONOMER or MetaCyc_GJEE_3163_MONOMER

12. UDP-N-acetylmuramoyl-L-alanyl-D-glutamyl-meso-2,6-diaminoheptanedioate:D-alanyl-D-alanine ligase(ADP-forming), EC 6.3.2.10, 6.3.2.15
   H(+) + UDP-N-acetylmuramoyl-L-alanyl-D-glutamyl-6-carboxy-L-lysyl-D-alanyl-D-alanine + ADP + phosphate <-> UDP-N-acetylmuramoyl-L-alanyl-D-gamma-glutamyl-meso-2,6-diaminoheptanedioate(4-) + ATP + D-alanyl-D-alanine  (intracellular)
   Genes: HELO_RS05175 or MetaCyc_GJEE_993_MONOMER

13. UDP-N-acetylmuramoyl-L-alanyl-D-glutamate:(L)-meso-2,6-diaminoheptanedioate gamma-ligase (ADP-forming), EC 6.3.2.13
   H(+) + UDP-N-acetylmuramoyl-L-alanyl-D-gamma-glutamyl-meso-2,6-diaminoheptanedioate(4-) + ADP + phosphate <-> ATP + meso-2,6-diaminopimelic acid dizwitterion + UDP-N-acetylmuramoyl-L-alanyl-D-glutamate(4-)  (intracellular)
   Genes: HELO_RS05170 or MetaCyc_GJEE_992_MONOMER

14. LL-2,6-Diaminoheptanedioate 2-epimerase, EC 5.1.1.7
   (2S,6S)-2,6-diaminopimelic acid dizwitterion <-> meso-2,6-diaminopimelic acid dizwitterion  (intracellular)
   Genes: dapF or MetaCyc_GJEE_64_MONOMER or MetaCyc_GJEE_3341_MONOMER

15. meso-2,6-diaminoheptanedioate carboxy-lyase (L-lysine-forming), EC 4.1.1.20
   H(+) + meso-2,6-diaminopimelic acid dizwitterion <-> CO(2) + L-lysinium(1+)  (intracellular)
   Genes: HELO_RS12890 or lysA or MetaCyc_GJEE_2395_MONOMER or MetaCyc_GJEE_3340_MONOMER

16. 2-Hydroxybutane-1,2,4-tricarboxylate hydro-lyase, EC 4.2.1.114, 4.2.1.36, 4.2.1.79
   H2O + but-1-ene-1,2,4-tricarboxylate <-> (2R)-homocitrate  (intracellular)
   Genes: acnA

Genes: HELO_RS15030, MetaCyc_GJEE_2813_MONOMER, asd, MetaCyc_GJEE_1280_MONOMER, HELO_RS15605, MetaCyc_GJEE_2928_MONOMER, HELO_RS05175, MetaCyc_GJEE_993_MONOMER, HELO_RS02970, HELO_RS10060, dapA, HELO_RS16900, MetaCyc_GJEE_104_MONOMER, MetaCyc_GJEE_579_MONOMER, MetaCyc_GJEE_1878_MONOMER, MetaCyc_GJEE_2648_MONOMER, MetaCyc_GJEE_3163_MONOMER, dapB, dapD, HELO_RS02190, dapC, MetaCyc_GJEE_431_MONOMER, MetaCyc_GJEE_2878_MONOMER, dapE, MetaCyc_GJEE_2881_MONOMER, dapF, MetaCyc_GJEE_64_MONOMER, MetaCyc_GJEE_3341_MONOMER, HELO_RS12890, lysA, MetaCyc_GJEE_2395_MONOMER, MetaCyc_GJEE_3340_MONOMER, HELO_RS05170, MetaCyc_GJEE_992_MONOMER, acnA

Subsystem: Lysine biosynthesis